Organism: Saccharomyces cerevisiae
Category: Metabolite Pathway / Metabolic

Summary
The biosynthesis of cardiolipin (CL) begins in the endoplasmic reticulum. Glycerone phosphate interacts with an NADPH resulting in the release of NADP and glycerol 3-phosphate. Glycerol 3-phosphate reacts with glycerol-3-phosphate O-acyltransferase resulting in the release of 1-acyl-sn-glycerol 3-phosphate (lysophosphatidic acid or LysoPA). The resulting compound reacts with an acyl-CoA via lysophosphatidate acyltransferase, resulting in the release of a phosphatidic acid (PA or 1,2-diacyl-sn-glycerol 3-phosphate). Phosphatidic acid is transported to the mitochondrial outer membrane. Once in, it gets transported into the mitochondrial inner membrane. The phosphatidic acid reacts with cytidine triphosphate through a phosphatidate cytidyltransferase resulting in the release of a CDP-diacylglycerol (CDP-DG). The resulting compound reacts with a glycerol 3-phosphate through a CDP-diacylglycerol-glycerol-3-phosphate 3-phosphatidyltransferase resulting in the release of cytidine monophosphate and phosphatidylglycerophosphate (PGP). PGP reacts with phosphatidylglycerophosphatase GEP4 resulting in the release of phosphatidylglycerol (PG). PG reacts with a CDP-DG through a cardiolipin synthase resulting in the release of CL and cytidine monophosphate. Cardiolipin remodelling begins with the removal of an acyl chain to form 1-monolysocardiolipin (1-MLCL) via the lipase Cld1p. This is followed by the enzyme Taz1p transferring an acyl chain from a phospholipid (e.g. phosphatidylcholine) to reform cardiolipin.

Proteins
Glycerol-3-phosphate O-acyltransferase 2 (GPT2, P36148); Glycerol-3-phosphate O-acyltransferase 1 (SCT1, P32784); acyl-CoA:lyso-phospholipid acyltransferase (ALE1, Q08548); Probable 1-acyl-sn-glycerol-3-phosphate acyltransferase (SLC1, P33333); Lipase 4 (TGL4, P36165); Lysophosphatidic acid:oleoyl-CoA acyltransferase 1 (LOA1, Q06508); Lipase 5 (TGL5, Q12043); CDP-diacylglycerol--glycerol-3-phosphate 3-phosphatidyltransferase (PGS1, P25578); Phosphatidate cytidylyltransferase, mitochondrial (TAM41, P53230); Phosphatidylglycerophosphatase GEP4, mitochondrial (GEP4, P38812); Protein UPS1, mitochondrial (UPS1, Q05776); Mitochondrial distribution and morphology protein 34 (MDM34, P53083); Phosphatidate cytidylyltransferase (CDS1, P38221); Mitochondrial distribution and morphology protein 35 (MDM35, O60200); Maintenance of mitochondrial morphology protein 1 (MMM1, P41800); Mitochondrial distribution and morphology protein 10 (MDM10, P18409); Mitochondrial distribution and morphology protein 12 (MDM12, Q92328); Cardiolipin synthase (CMP-forming) (CRD1, Q07560); lipase Cldp1 (CENPK1137D_3078, N1P9W4); transacylase Taz1p (CENPK1137D_1833, N1NWI7)

Metabolites
(2E)-Hexadecenoyl-CoA; 1-MLCL(0:0/16:0/16:0/16:0); 1-palmitoylglycerol 3-phosphate; 2-MLCL(16:0/16:0/16:0/0:0); CDP-DG(12:0/14:1(11Z)); CDP-DG(22:0/22:0); CL(12:0/14:1(11Z)/22:0/22:0); Coenzyme A; Cytidine monophosphate; Cytidine triphosphate; Glycerol 3-phosphate; Glycerone phosphate; Hydrogen Ion; NADP; NADPH; PA(12:0/14:1(11Z)); PG(16:0/16:0); PGP(16:0/16:0); Palmityl-CoA; Phosphate; Pyrophosphate; Water

Steps
1. Hydrogen Ion + Glycerone phosphate + NADPH => NADP + Glycerol 3-phosphate
2. (2E)-Hexadecenoyl-CoA + Glycerol 3-phosphate => Coenzyme A + 1-palmitoylglycerol 3-phosphate; catalyst: Glycerol-3-phosphate O-acyltransferase (GPT2, SCT1)
3. Palmityl-CoA + 1-palmitoylglycerol 3-phosphate => Coenzyme A + PA(12:0/14:1(11Z)); catalyst: oleoyl-CoA: lysophosphatidate acyltransferase (LOA1, ALE1, TGL4, SLC1, TGL5)
4. Transport: PA(12:0/14:1(11Z)) [Endoplasmic Reticulum] => PA(12:0/14:1(11Z)) [Mitochondrial Outer Membrane]; transporter: ERMES COMPLEX (MMM1, MDM12, MDM10, MDM34)
5. Transport: PA(12:0/14:1(11Z)) [Mitochondrial Outer Membrane] => PA(12:0/14:1(11Z)) [Inner Membrane]; transporter: Ups1/Mdm35p heterodimer (UPS1, MDM35)
6. PA(12:0/14:1(11Z)) + Cytidine triphosphate + Hydrogen Ion => CDP-DG(12:0/14:1(11Z)) + Pyrophosphate; catalyst: Phosphatidate cytidylyltransferase (CDS1, TAM41); EC 2.7.7.41
7. CDP-DG(12:0/14:1(11Z)) + Glycerol 3-phosphate => Cytidine monophosphate + PGP(16:0/16:0) + Hydrogen Ion; catalyst: CDP-diacylglycerol--glycerol-3-phosphate 3-phosphatidyltransferase (PGS1); EC 2.7.8.5
8. Water + PGP(16:0/16:0) => PG(16:0/16:0) + Phosphate; catalyst: Phosphatidylglycerophosphatase GEP4, mitochondrial (GEP4); EC 3.1.3.27
9. PG(16:0/16:0) + CDP-DG(22:0/22:0) => Cytidine monophosphate + Hydrogen Ion + CL(12:0/14:1(11Z)/22:0/22:0); catalyst: Cardiolipin synthase (CMP-forming) (CRD1); EC 2.7.8.41
10. CL(12:0/14:1(11Z)/22:0/22:0) => CL(12:0/14:1(11Z)/22:0/22:0) (the change is not specified)
11. CL(12:0/14:1(11Z)/22:0/22:0) => 1-MLCL(0:0/16:0/16:0/16:0); catalyst: lipase Cldp1 (CENPK1137D_3078)
12. 1-MLCL(0:0/16:0/16:0/16:0) => 2-MLCL(16:0/16:0/16:0/0:0)
13. 2-MLCL(16:0/16:0/16:0/0:0) => 2-MLCL(16:0/16:0/16:0/0:0) (the change is not specified)
14. 2-MLCL(16:0/16:0/16:0/0:0) => CL(12:0/14:1(11Z)/22:0/22:0); catalyst: transacylase Taz1p (CENPK1137D_1833)

References
PMID 8196651, PMID 7961476, PMID 15210723, PMID 7476212, PMID 8789261, PMID 9169874, PMID 11544256, PMID 8196765, PMID 24374639, PMID 7608137, PMID 1332308, PMID 8972579, PMID 8203164

Pathway: Cardiolipin Biosynthesis CL(12:0/14:1(11Z)/22:0/22:0) (SMP0005762, PW006560)